# Cardiolipin Biosynthesis CL(20:3(11Z,14Z,17Z)/22:6(4Z,7Z,10Z,13Z,16Z,19Z)/22:5(7Z,10Z,13Z,16Z,19Z)/18:1(9Z)) (SMP0287122)

Organism: Homo sapiens
Category: Metabolite Pathway / Metabolic

## Summary
Cardiolipin (CL) is an important component of the inner mitochondrial membrane where it constitutes about 20% of the total lipid composition. It is essential for the optimal function of numerous enzymes that are involved in mitochondrial energy metabolism (Wikipedia). Cardiolipin biosynthesis occurs mainly in the mitochondria, but there also exists an alternative synthesis route for CDP-diacylglycerol that takes place in the endoplasmic reticulum. This second route may supplement this pathway. All membrane-localized enzymes are coloured dark green in the image. First, dihydroxyacetone phosphate (or glycerone phosphate) from glycolysis is used by the cytosolic enzyme glycerol-3-phosphate dehydrogenase [NAD(+)] to synthesize sn-glycerol 3-phosphate. Second, the mitochondrial outer membrane enzyme glycerol-3-phosphate acyltransferase esterifies an acyl-group to the sn-1 position of sn-glycerol 3-phosphate to form 1-acyl-sn-glycerol 3-phosphate (lysophosphatidic acid or LPA). Third, the enzyme 1-acyl-sn-glycerol-3-phosphate acyltransferase converts LPA into phosphatidic acid (PA or 1,2-diacyl-sn-glycerol 3-phosphate) by esterifying an acyl-group to the sn-2 position of the glycerol backbone. PA is then transferred to the inner mitochondrial membrane to continue cardiolipin synthesis. Fourth, magnesium-dependent phosphatidate cytidylyltransferase catalyzes the conversion of PA into CDP-diacylglycerol. Fifth, CDP-diacylglycerol--glycerol-3-phosphate 3-phosphatidyltransferase synthesizes phosphatidylglycerophosphate (PGP). Sixth, phosphatidylglycerophosphatase and protein-tyrosine phosphatase dephosphorylates PGP to form phosphatidylglycerol (PG). Last, cardiolipin synthase catalyzes the synthesis of cardiolipin by transferring a phosphatidyl group from a second CDP-diacylglycerol to PG. It requires a divalent metal cation cofactor.

## Reactions among these elements
1. Dihydroxyacetone phosphate + NADH => Glycerol 3-phosphate + NAD; enzyme: Glycerol-3-phosphate dehydrogenase [NAD(+)], cytoplasmic (GPD1)

## Proteins
Glycerol-3-phosphate dehydrogenase [NAD(+)], cytoplasmic (GPD1, P21695); 1-Acyl-sn-glycerol-3-phosphate acyltransferase epsilon (AGPAT5, Q9NUQ2); Phosphatidate cytidylyltransferase 2 (CDS2, O95674); CDP-diacylglycerol--glycerol-3-phosphate 3-phosphatidyltransferase, mitochondrial (PGS1, Q32NB8); Phosphatidylglycerophosphatase and protein-tyrosine phosphatase 1 (PTPMT1, Q8WUK0); Cardiolipin synthase (CRLS1, Q9UJA2); Glycerol-3-phosphate acyltransferase

## Genes in the diagram
GPAM

## Metabolites
CDP-DG(22:5(7Z,10Z,13Z,16Z,19Z)/18:1(9Z)); Coenzyme A; Cytidine monophosphate; Cytidine triphosphate; Dihydroxyacetone phosphate; Docosahexaenoyl-CoA; Eicosatrienoyl-CoA; Glycerol 3-phosphate; Hydrogen Ion; NAD; NADH; PG(16:0/16:0); Phosphate; Pyrophosphate; Water

## References
PMID 16678169, PMID 21173190, PMID 22409430, PMID 18238778, PMID 24549054, PMID 7772607, PMID 14702039, PMID 17974005